L-valine biosynthesis in an organism or community that the file does not name
Subsystem of SGB_008 (petemeng/metagenomics-best-practices), a genome-scale metabolic model of an organism or community that the file does not name. It holds 7 reactions and 1 gene.
The model file names no subsystems; reactions are grouped by the subsystem or pathway that their identifiers have in BiGG, VMH, KEGG or MetaCyc, so a group may be only a fragment of its pathway.

- H+ + NADPH + ALCTT -> NADP + 2,3-Dihydroxy-isovalerate in the cytosol. 2,3-Dihydroxy-3-methylbutanoate:NADP+ oxidoreductase (isomerizing) (EC 1.1.1.86), encoded by SGB_008__k141_1683_2.
- NADP + 2,3-Dihydroxy-isovalerate <-> H+ + NADPH + 2-Oxo-3-hydroxyisovalerate in the cytosol. (R)-2,3-Dihydroxy-3-methylbutanoate:NADP+ oxidoreductase (isomerizing) (EC 1.1.1.86), encoded by SGB_008__k141_1683_2.
- (2S)-2-hydroxy-2-methyl-3-oxobutanoate <-> 2-Oxo-3-hydroxyisovalerate in the cytosol. (S)-2-Acetolactate methylmutase (EC 1.1.1.86), encoded by SGB_008__k141_1683_2.
- 2-Aceto-2-hydroxybutanoate <-> (R)-3-Hydroxy-3-methyl-2-oxopentanoate in the cytosol. (S)-2-Aceto-2-hydroxybutanoate:NADP+ oxidoreductase (isomerizing) (EC 1.1.1.86), encoded by SGB_008__k141_1683_2.
- NADP + 2,3-Dihydroxy-3-methylvalerate <-> H+ + NADPH + (R)-3-Hydroxy-3-methyl-2-oxopentanoate in the cytosol. (R)-2,3-Dihydroxy-3-methylpentanoate:NADP+ oxidoreductase (isomerizing) (EC 1.1.1.86), encoded by SGB_008__k141_1683_2.
- H+ + NADPH + 2-Aceto-2-hydroxybutanoate <-> NADP + 2,3-Dihydroxy-3-methylvalerate in the cytosol. ketol-acid reductoisomerase (2-Acetolactate) (EC 1.1.1.86), encoded by SGB_008__k141_1683_2.
- NADP + (2R)-2,3-dihydroxy-3-methylbutanoate <-> H+ + NADPH + (2S)-2-hydroxy-2-methyl-3-oxobutanoate in the cytosol. (R)-2,3-Dihydroxy-3-methylbutanoate:NADP+ oxidoreductase (isomerizing) (EC 1.1.1.86), encoded by SGB_008__k141_1683_2.